AGORA2 Escherichia coli E110019: Biotin metabolism
Organism: Escherichia coli E110019
9 reactions and 14 genes.

1. 8-amino-7-oxononanoate synthase, EC 2.3.1.47
   L-alanine + H+ + Pimeloyl-CoA <-> 8-Amino-7-oxononanoate + CO2 + CoA  (cytosol)
   Genes: WP_000118833.1 or ECE110019_RS14555 or WP_000524972.1

2. adenosylmethionine-8-amino-7-oxononanoate transaminase, EC 2.6.1.62
   8-Amino-7-oxononanoate + S-Adenosyl-L-methionine <-> S-Adenosyl-4-methylthio-2-oxobutanoate + 7,8-Diaminononanoate  (cytosol)
   Genes: ECE110019_RS14545

3. dethiobiotin synthase, EC 6.3.3.3
   ATP + CO2 + 7,8-Diaminononanoate -> ADP + Dethiobiotin + 3 H+ + phosphate  (cytosol)
   Genes: ECE110019_RS14565 or ECE110019_RS00060

4. Biotin synthase, EC 2.8.1.6
   S-Adenosyl-L-methionine + Dethiobiotin + Sulfur -> Biotin + 5-Deoxyadenosine + H+ + L-methionine  (cytosol)
   Genes: ECE110019_RS14550 or WP_000951213.1

5. Biotin-amide amidohydrolase
   Biotin amide + H2O <-> Biotin + Ammonium  (cytosol)
   Genes: ECE110019_RS06540 or WP_001295506.1

6. Biotin sulfoxide reductase, EC 1.-.-.-
   d-biotin d-sulfoxide + H+ + NADH -> Biotin + H2O + NAD+  (cytosol)
   Genes: ECE110019_RS08670

7. Biotin sulfoxide reductase, EC 1.-.-.-
   d-biotin d-sulfoxide + H+ + NADPH -> Biotin + H2O + NADP+  (cytosol)
   Genes: ECE110019_RS08670

8. biotin-carboxyl-carrier-protein:carbon-dioxide ligase (ADP-forming)
   Holocarboxylase (biotin covalent bound to Lys residue of apoC) + ATP + Bicarbonate -> ADP + Carboxybiotin-carboxyl-carrier protein + H+ + phosphate  (cytosol)
   Genes: (ECE110019_RS26960 and unknown genes and ECE110019_RS27175) or WP_000815539.1

9. Biotinidase (Biotin), EC 3.5.1.12
   Biocytin + H2O -> Biotin + L-lysine  (cytosol)
   Genes: WP_001295506.1 or ECE110019_RS06540

Genes: ECE110019_RS14545, WP_000118833.1, ECE110019_RS14555, WP_000524972.1, ECE110019_RS06540, WP_001295506.1, ECE110019_RS08670, ECE110019_RS26960, ECE110019_RS27175, WP_000815539.1, ECE110019_RS14550, WP_000951213.1, ECE110019_RS14565, ECE110019_RS00060